Aminosugar metabolism in Escherichia coli HM26
Subsystem of AGORA2 Escherichia coli HM26, a genome-scale metabolic model of Escherichia coli HM26, version 2.01. It holds 17 reactions and 33 genes.

1. N-Acetylneuraminate lyase, EC 4.1.3.3
   N-acetylneuraminate -> N-acetyl-D-mannosamine + Pyruvate  (cytosol)
   Genes: (WP_000224714.1 or HM26_RS09130) or (HM26_RS09130 or WP_000224714.1)

2. N-Acetyl-D-Mannosamine Kinase, EC 2.7.1.60
   N-acetyl-D-mannosamine + ATP -> N-acetyl-D-mannosamine 6-phosphate(2-) + ADP + H+  (cytosol)
   Genes: HM26_RS09115 or WP_019842337.1

3. N-acetylmannosamine 6-phosphate epimerase, EC 5.1.3.9
   N-acetyl-D-mannosamine 6-phosphate(2-) <-> N-acetyl-D-glucosamine 6-phosphate(2-)  (cytosol)
   Genes: HM26_RS09120

4. Phosphoacetylglucosamine Mutase, EC 5.4.2.3
   N-acetyl-D-glucosamine 6-phosphate(2-) <-> N-Acetyl-D-glucosamine 1-phosphate  (cytosol)
   Genes: WP_001596252.1 or WP_000816471.1 or HM26_RS00890

5. UDP-N-Acetylglucosamine Diphosphorylase, EC 2.7.7.23
   N-Acetyl-D-glucosamine 1-phosphate + H+ + UTP -> Diphosphate + UDP-N-acetyl-alpha-D-glucosamine(2-)  (cytosol)
   Genes: 1308540.3.2909_5_4.peg

6. UDP-N-acetylglucosamine 2-epimerase, EC 5.1.3.14
   UDP-N-acetyl-alpha-D-glucosamine(2-) <-> UDP-N-acetyl-D-mannosamine  (cytosol)
   Genes: WP_032141272.1 or HM26_RS14325 or WP_001551962.1 or HM26_RS23280

7. UDP-N-acetyl-D-mannosamine oxidoreductase, EC 1.1.1.336
   H2O + 2 NAD+ + UDP-N-acetyl-D-mannosamine -> 3 H+ + 2 NADH + UDP-N-acetyl-D-mannosaminouronate  (cytosol)
   Genes: WP_001551963.1 or WP_019842680.1 or HM26_RS23285 or HM26_RS14320

8. UDP-N-acetyl-D-glucosamine 2-epimerase (Hydrolysis), EC 3.2.1.183, 5.1.3.14, 5.1.3.7
   H2O + UDP-N-acetyl-alpha-D-glucosamine(2-) <-> N-acetyl-D-mannosamine + H+ + UDP  (cytosol)
   Genes: HM26_RS23280 or WP_001551962.1 or WP_032141272.1 or HM26_RS14325

9. N-Acetyl-D-mannosamine 6-phosphate hydrolase
   N-acetyl-D-mannosamine + phosphate <-> N-acetyl-D-mannosamine 6-phosphate(2-) + H2O  (cytosol)
   Genes: WP_001309561.1

10. UDP-N-Acetylglucosamine 4-Epimerase, EC 5.1.3.7
   UDP-N-acetyl-alpha-D-glucosamine(2-) <-> UDP-N-acetyl-D-galactosamine(2-)  (cytosol)
   Genes: HM26_RS11620 or (WP_001265443.1 or HM26_RS11620)

11. UDP-N-acetylglucosamine acyltransferase, EC 2.3.1.129
   (R)-3-Hydroxytetradecanoyl-[acyl-carrier protein] + UDP-N-acetyl-alpha-D-glucosamine(2-) <-> acyl carrier protein + UDP-3-O-(3-hydroxytetradecanoyl)-N-acetylglucosamine  (cytosol)
   Genes: WP_000565966.1 or HM26_RS01940

12. UDP-N-acetylglucosamine 1-carboxyvinyltransferase (EC 2.5.1.7)
   Phosphoenolpyruvate + UDP-N-acetyl-alpha-D-glucosamine(2-) <-> phosphate + UDP-N-acetyl-3-O-(1-carboxyvinyl)-D-glucosamine  (cytosol)
   Genes: HM26_RS08980 or WP_000357259.1

13. N-Acetylglucosamine-6-Phosphate Deacetylase, EC 3.5.1.25
   N-acetyl-D-glucosamine 6-phosphate(2-) + H2O -> Acetate + D-Glucosamine 6-phosphate  (cytosol)
   Genes: HM26_RS21165 or WP_001551696.1 or WP_001595473.1

14. Glucosamine-6-Phosphate Deaminase, EC 3.5.99.6
   D-Glucosamine 6-phosphate + H2O -> D-Fructose 6-phosphate + Ammonium  (cytosol)
   Genes: HM26_RS21170 or WP_001551698.1 or WP_001237072.1

15. Glutamine-Fructose-6-Phosphate Transaminase, EC 2.6.1.16
   D-Fructose 6-phosphate + L-glutamine -> D-Glucosamine 6-phosphate + L-glutamate  (cytosol)
   Genes: 1308540.3.2908.peg

16. UDPglucosamine 4-epimerase
   UDP-glucosamine <-> UDP-galactosamine  (cytosol)
   Genes: WP_001265443.1 or HM26_RS11620

17. Hexokinase (D-Glucosamine:ATP), EC 2.7.1.1, 2.7.1.8
   ATP + D-Glucosamine -> ADP + D-Glucosamine 6-phosphate + H+  (cytosol)
   Genes: WP_001595973.1 or HM26_RS05245

Genes: WP_001596252.1, WP_000816471.1, HM26_RS00890, WP_000224714.1, HM26_RS09130, HM26_RS21165, WP_001551696.1, WP_001595473.1, HM26_RS09120, HM26_RS09115, WP_019842337.1, WP_001309561.1, WP_001265443.1, HM26_RS11620, HM26_RS21170, WP_001551698.1, WP_001237072.1, 1308540.3.2908.peg, WP_001595973.1, HM26_RS05245, WP_001551963.1, WP_019842680.1, HM26_RS23285, HM26_RS14320, WP_032141272.1, HM26_RS14325, WP_001551962.1, HM26_RS23280, WP_000565966.1, HM26_RS01940, HM26_RS08980, WP_000357259.1, 1308540.3.2909_5_4.peg